Organism: Rattus norvegicus
Category: Metabolic

Description:
A triglyceride (TG, triacylglycerol, TAG, or triacylglyceride) is an ester derived from glycerol and three fatty acids. Triglycerides are the main constituents of body fat in humans and other animals, as well as vegetable fat. They are also present in the blood to enable the bidirectional transference of adipose fat and blood glucose from the liver, and are a major component of human skin oils (Wikipedia). De novo biosynthesis of triglycerides is also known as the phosphatidic acid pathway, and it is mainly associated with the liver and adipose tissue. All membrane-localized enzymes are coloured dark green in the image. First, dihydroxyacetone phosphate (or glycerone phosphate) from glycolysis is used by the cytosolic enzyme glycerol-3-phosphate dehydrogenase [NAD(+)] to synthesize sn-glycerol 3-phosphate. Second, the mitochondrial outer membrane enzyme glycerol-3-phosphate acyltransferase esterifies an acyl-group to the sn-1 position of sn-glycerol 3-phosphate to form 1-acyl-sn-glycerol 3-phosphate (lysophosphatidic acid or LPA). The next three steps are localized to the endoplasmic reticulum membrane. The enzyme 1-acyl-sn-glycerol-3-phosphate acyltransferase converts LPA into phosphatidic acid (1,2-diacyl-sn-glycerol 3-phosphate) by esterifying an acyl-group to the sn-2 position of the glycerol backbone. Next, magnesium-dependent phosphatidate phosphatase catalyzes the conversion of phosphatidic acid into diacylglycerol. Last, the enzyme diacylglycerol O-acyltransferase synthesizes triacylglycerol from diacylglycerol and a fatty acyl-CoA.

Proteins:
Glycerol-3-phosphate dehydrogenase [NAD(+)] (Gpd1l, D3ZAP9); Glycerol-3-phosphate acyltransferase 2, mitochondrial (Gpat2, D3ZI76); 1-acylglycerol-3-phosphate O-acyltransferase 1; Lipin 2; Diacylglycerol O-acyltransferase 1 (Dgat1, Q9ERM3)

Metabolites:
Anteisopentadecanoyl-CoA; Coenzyme A; DG(20:0/a-15:0/0:0); Dihydroxyacetone phosphate; Eicosanoyl-CoA; Glycerol 3-phosphate; Hydrogen Ion; Isononadecanoyl-CoA; LPA(20:0/0:0); NAD; NADH; PA(20:0/a-15:0); Phosphate; TG(20:0/a-15:0/i-19:0); Water

Reactions and transport:
1. NADH + Dihydroxyacetone phosphate + Hydrogen Ion => NAD + Glycerol 3-phosphate; enzyme: Glycerol-3-phosphate dehydrogenase [NAD(+)], cytoplasmic (Gpd1l)
2. Eicosanoyl-CoA + Glycerol 3-phosphate => Coenzyme A + LPA(20:0/0:0); enzyme: Glycerol-3-phosphate acyltransferase 2, mitochondrial (Gpat2)
3. Transport: LPA(20:0/0:0) [Mitochondrial Outer Membrane] => LPA(20:0/0:0) [Endoplasmic Reticulum Membrane]
4. LPA(20:0/0:0) + Anteisopentadecanoyl-CoA => Coenzyme A + PA(20:0/a-15:0); enzyme: 1-acylglycerol-3-phosphate O-acyltransferase 1
5. PA(20:0/a-15:0) + Water => Phosphate + DG(20:0/a-15:0/0:0); enzyme: Lipin 2
6. Isononadecanoyl-CoA + DG(20:0/a-15:0/0:0) => Coenzyme A + TG(20:0/a-15:0/i-19:0); enzyme: Diacylglycerol O-acyltransferase (Dgat1)

Linked pathways:
Glycolysis via Dihydroxyacetone phosphate

Pathway: De Novo Triacylglycerol Biosynthesis TG(20:0/a-15:0/i-19:0) (SMP0105604, PW106645)